Pathway: Naphthalene degradation - Methanococcus maripaludis S2
KEGG pathway mmp00626
Organism: Methanococcus maripaludis S2 (Prokaryotes > Archaea > Methanobacteriota > Methanococcus)
Genes are placed on KEGG's reference pathway by orthology. The organism may not use every step.
Class: Metabolism > Xenobiotics biodegradation and metabolism

Reactions
1-Hydroxymethylnaphthalene => 1-Naphthaldehyde. 1-Hydroxymethylnaphthalene + NAD+ <=> 1-Naphthaldehyde + NADH + H+ (R06917, EC 1.1.1.1). Catalysed by alcohol dehydrogenase: MMP0802.
(2-Naphthyl)methanol => 2-Naphthaldehyde. (2-Naphthyl)methanol + NAD+ <=> 2-Naphthaldehyde + NADH + H+ (R06927, EC 1.1.1.1). Catalysed by alcohol dehydrogenase: MMP0802.
